168.12 (emmamglass/PATHGENN): Starch and sucrose metabolism
Organism: Treponema pallidum subsp. pertenue
3 reactions and 3 genes.
The model file names no subsystems; reactions are grouped by the subsystem or pathway that their identifiers have in BiGG, VMH, KEGG or MetaCyc, so a group may be only a fragment of its pathway.
Gene identifiers with a prefix, such as kmi:VW41_12890, appear to be sequence matches in KEGG and can belong to other species.

- TRHL + H2O <-> 2 D-Glucose in the cytosol. Alpha,Alpha-Trehalase (Vacuolar) (EC 3.2.1.28), encoded by kmi:VW41_12890.
- Amylose + Glucose-1-phosphate <-> Starch + Phosphate in the cytosol. 1,4-alpha-D-Glucan:orthophosphate alpha-D-glucosyltransferase (EC 2.4.1.1), encoded by tbe:Trebr_1377.
- FRUCTOSE + ATP <-> ADP + H+ + 6-O-phosphonato-beta-D-fructofuranose in the cytosol. Hexokinase (EC 2.7.1.1, 2.7.1.4), encoded by tpa:TP_0505.